Glycerophospholipid metabolism in Parageobacillus toebii
Subsystem of Parageobacillus_toebii_MAG_01__testmultiplegenomes_RAST_fbamodel_SEED_model (TheMEMOLab/SalmonMicrobialGenomeAtlas_SMGA), a genome-scale metabolic model of Parageobacillus toebii. It holds 5 reactions and 4 genes.
The model file names no subsystems; reactions are grouped by the subsystem or pathway that their identifiers have in BiGG, VMH, KEGG or MetaCyc, so a group may be only a fragment of its pathway.

- H2O + Glycerophosphocholine -> H+ + Glycerol-3-phosphate + Choline in the cytosol_0. sn-Glycero-3-phosphocholine glycerophosphohydrolase (EC 3.1.4.2, 3.1.4.46), encoded by Parageobacillus_toebii_MAG_01__testmultiplegenomes.RAST.CDS.2297 or Parageobacillus_toebii_MAG_01__testmultiplegenomes.RAST.CDS.1083.
- NADP + Glycerol-3-phosphate <-> NADPH + H+ + Glycerone-phosphate in the cytosol_0. sn-Glycerol-3-phosphate:NADP+ 2-oxidoreductase (EC 1.1.1.94), encoded by Parageobacillus_toebii_MAG_01__testmultiplegenomes.RAST.CDS.1046.
- NAD + Glycerol-3-phosphate <-> NADH + H+ + Glycerone-phosphate in the cytosol_0. sn-Glycerol-3-phosphate:NAD+ 2-oxidoreductase (EC 1.1.1.8, 1.1.1.94), encoded by Parageobacillus_toebii_MAG_01__testmultiplegenomes.RAST.CDS.1046.
- FAD + H+ + Glycerol-3-phosphate <-> Glycerone-phosphate + FADH2 in the cytosol_0. sn-Glycerol-3-phosphate:(acceptor) 2-oxidoreductase (EC 1.1.5.3, 1.1.99.5), encoded by Parageobacillus_toebii_MAG_01__testmultiplegenomes.RAST.CDS.2021.
- H2O + Glycerophosphoethanolamine -> H+ + Glycerol-3-phosphate + Aminoethanol in the cytosol_0. sn-Glycero-3-phosphoethanolamine glycerophosphohydrolase (EC 3.1.4.2, 3.1.4.46), encoded by Parageobacillus_toebii_MAG_01__testmultiplegenomes.RAST.CDS.1083 or Parageobacillus_toebii_MAG_01__testmultiplegenomes.RAST.CDS.2297.